model_modified (SysBioChalmers/EnzymeConstrained_humanModels): Retinol metabolism
Organism: Homo sapiens
54 reactions and 83 genes.

1. NADP-Retinol Dehydrogenase, EC 1.1.1.300
   NADP+ + retinol -> H+ + NADPH + retinal  (endoplasmic reticulum)
   Genes: RDH11 or DHRS9 or RDH8 or RDH10 or RDH12 or DHRS3

2. Retinal:NAD+ Oxidoreductase, EC 1.2.1.36
   H2O + NAD+ + retinal -> 2 H+ + NADH + retinoate  (endoplasmic reticulum)
   Genes: ALDH1A2 or ALDH1A1

3. HMR_6658, EC 1.14.14.1
   H+ + NADPH + O2 + retinoate -> 18-hydroxy-all-trans-retinoate + H2O + NADP+  (endoplasmic reticulum)
   Genes: CYP3A43 or CYP2D6 or CYP3A5 or CYP2C18 or CYP2E1 or CYP2J2 or CYP19A1 or CYP1B1 or CYP2C9 or CYP2C8 or CYP1A1 or CYP1A2 or CYP4B1 or CYP2U1 or CYP3A4 or CYP3A7 or CYP2C19 or CYP2S1 or CYP4F11 or CYP4Z1 or CYP4F12 or CYP4X1 or CYP4F8 or CYP2B6 or CYP2F1 or CYP2A13 or CYP2A7 or CYP2A6
   Evidence: PMID 12091498, 10823918

4. HMR_6674, EC 1.2.1.36
   13-cis-retinal + H2O + NAD+ <-> 2 H+ + NADH + retinoate  (endoplasmic reticulum)
   Genes: ALDH1A2 or ALDH1A1
   Evidence: PMID 10559215

5. HMR_6701, EC 1.14.-.-
   H+ + NADPH + O2 + retinoate -> 4-hydroxy-all-trans-retinoate + H2O + NADP+  (endoplasmic reticulum)
   Genes: CYP26A1

6. HMR_6703, EC 1.14.-.-
   4-hydroxy-all-trans-retinoate + NADPH + O2 -> 4-oxo-all-trans-retinoate + H+ + H2O + NADP+  (endoplasmic reticulum)
   Genes: CYP26B1

7. HMR_6649, EC 1.14.14.1
   H+ + NADPH + O2 + retinal -> 4-OH-retinal + H2O + NADP+  (endoplasmic reticulum)
   Genes: CYP1A2
   Evidence: PMID 9647871

8. HMR_6650
   retinal -> 9-cis-retinal  (endoplasmic reticulum)
   Genes: RBP2 or RBP1
   Evidence: PMID 9647871

9. HMR_6652, EC 1.2.1.36
   9-cis-retinal + H2O + NAD+ <-> 9-cis-retinoate + 2 H+ + NADH  (endoplasmic reticulum)
   Genes: ALDH1A2 or ALDH1A1
   Evidence: PMID 11007799, 11279029, 10559215

10. HMR_6665, EC 1.14.-.-
   9-cis-retinoate + NADPH + O2 -> 4-oxo-9-cis-retinoate + H+ + H2O + NADP+  (endoplasmic reticulum)
   Genes: CYP26B1
   Evidence: PMID 12091498, 10823918

11. HMR_6669, EC 2.4.1.17
   4-oxo-9-cis-retinoate + UDP-glucuronate -> 4-oxo-9-cis-retinoyl-beta-glucuronide + UDP  (endoplasmic reticulum)
   Genes: UGT2B10 or UGT2A3 or UGT2B28 or UGT3A1 or UGT2B4 or UGT1A6 or UGT3A2 or UGT2B7 or UGT2A1 or UGT2B15 or UGT2B17 or UGT2B11 or UGT1A5 or UGT1A1 or ENSG00000242366 or UGT1A10 or UGT1A3 or UGT1A7 or UGT1A4
   Evidence: PMID 8295481

12. HMR_6654, EC 1.14.14.1
   9-cis-retinal + H+ + NADPH + O2 -> 4-OH-9-cis-retinal + H2O + NADP+  (endoplasmic reticulum)
   Genes: CYP1A2
   Evidence: PMID 9647871

13. HMR_6656, EC 1.14.14.1
   4-OH-9-cis-retinal + NADPH + O2 -> 4-oxo-9-cis-retinal + H+ + H2O + NADP+  (endoplasmic reticulum)
   Genes: CYP1A2

14. Alcohol Dehydrogenase, EC 1.1.1.1, 1.1.1.105
   NAD+ + retinol -> H+ + NADH + retinal  (endoplasmic reticulum)
   Genes: HSD17B6 or RDH5 or ADHFE1 or SDR16C5 or ADH6 or ADH1A or ADH7 or ADH1B or ADH5 or ADH4 or ADH1C

15. HMR_6642, EC 1.14.-.-
   H+ + NADPH + O2 + retinol -> 4-hydroxyvitamin A1 + H2O + NADP+  (endoplasmic reticulum)
   Genes: CYP26B1
   Evidence: PMID 9581846

16. HMR_6644, EC 1.1.1.105
   9-cis-retinal + H+ + NADH <-> 9-cis-retinol + NAD+  (cytosol)
   Genes: HSD17B6 or RDH5 or RDH16 or RLBP1 or DHRS4 or SDR16C5 or DHRS4L2 or RBP3

17. HMR_6653, EC 1.14.14.1
   9-cis-retinal + H+ + NADPH + O2 -> 4-OH-9-cis-retinal + H2O + NADP+  (cytosol)
   Genes: CYP1A2
   Evidence: PMID 9647871

18. HMR_6655, EC 1.14.14.1
   4-OH-9-cis-retinal + NADPH + O2 -> 4-oxo-9-cis-retinal + H+ + H2O + NADP+  (cytosol)
   Genes: CYP1A2

19. HMR_6659
   9-cis-retinoate <-> retinoate  (cytosol)
   Evidence: PMID 9647871

20. HMR_6657, EC 1.14.14.1
   H+ + NADPH + O2 + retinoate -> 18-hydroxy-all-trans-retinoate + H2O + NADP+  (cytosol)
   Genes: CYP3A43 or CYP2D6 or CYP3A5 or CYP2C18 or CYP2E1 or CYP2J2 or CYP19A1 or CYP1B1 or CYP2C9 or CYP2C8 or CYP1A1 or CYP1A2 or CYP4B1 or CYP2U1 or CYP3A4 or CYP3A7 or CYP2C19 or CYP2S1 or CYP4F11 or CYP4Z1 or CYP4F12 or CYP4X1 or CYP4F8 or CYP2B6 or CYP2F1 or CYP2A13 or CYP2A7 or CYP2A6
   Evidence: PMID 12091498, 10823918

21. HMR_6661
   13-cis-retinoate <-> retinoate  (cytosol)
   Genes: GSTM1
   Evidence: PMID 9647871

22. HMR_6700, EC 1.14.-.-
   H+ + NADPH + O2 + retinoate -> 4-hydroxy-all-trans-retinoate + H2O + NADP+  (cytosol)
   Genes: CYP26A1

23. HMR_6702, EC 1.14.-.-
   4-hydroxy-all-trans-retinoate + NADPH + O2 -> 4-oxo-all-trans-retinoate + H+ + H2O + NADP+  (cytosol)
   Genes: CYP26B1

24. HMR_8698
   2 H+ + NADPH + retinoate <-> H2O + NADP+ + retinal  (cytosol)

25. HMR_6646, EC 1.2.1.36
   H2O + NAD+ + retinal -> 2 H+ + NADH + retinoate  (cytosol)
   Genes: ALDH1A2 or ALDH1A1

26. HMR_6648, EC 1.14.14.1
   H+ + NADPH + O2 + retinal -> 4-OH-retinal + H2O + NADP+  (cytosol)
   Genes: CYP1A2
   Evidence: PMID 9647871

27. HMR_6651
   retinal -> 11-cis-retinal  (cytosol)
   Genes: RBP2 or RBP1

28. HMR_6638, EC 1.1.1.105
   11-cis-retinal + H+ + NADH <-> 11-cis-retinol + NAD+  (cytosol)
   Genes: HSD17B6 or RDH5 or RDH16 or RLBP1 or DHRS4 or SDR16C5 or DHRS4L2 or RBP3

29. HMR_6639, EC 2.3.1.135, 2.3.1.75
   11-cis-retinol + PC-LD pool -> 11-cis-retinyl-palmitate + 1-lysolecithin pool  (cytosol)
   Genes: DGAT2 or RBP2 or RBP1 or LRAT or AWAT2 or DGAT1 or AWAT1

30. HMR_6671, EC 2.3.1.75, 2.3.1.76, 2.3.1.135
   11-cis-retinol + palmitoyl-CoA <-> 11-cis-retinyl-palmitate + CoA  (cytosol)
   Genes: DGAT2 or LRAT or AWAT2 or DGAT1 or AWAT1

31. HMR_8709, EC 1.1.1.105
   11-cis-retinal + H+ + NADPH <-> 11-cis-retinol + NADP+  (cytosol)
   Genes: HSD17B6 or RDH5 or RDH16 or RLBP1 or DHRS4 or SDR16C5 or DHRS4L2 or RBP3

32. HMR_8711
   11-cis-retinol <-> retinol  (cytosol)

33. HMR_6630, EC 1.1.1.300
   NADP+ + retinol -> H+ + NADPH + retinal  (cytosol)
   Genes: RDH11 or DHRS9 or RDH8 or RDH10 or RDH12 or DHRS3

34. HMR_6690
   APE + H+ + H2O <-> PE-LD pool + retinal  (cytosol)

35. HMR_6691
   A2PE-H2 + H2O <-> APE + H+ + retinal  (cytosol)

36. HMR_6631, EC 1.1.1.1, 1.1.1.105
   NAD+ + retinol -> H+ + NADH + retinal  (cytosol)
   Genes: HSD17B6 or RDH5 or ADHFE1 or SDR16C5 or ADH6 or ADH1A or ADH7 or ADH1B or ADH5 or ADH4 or ADH1C

37. HMR_6634, EC 1.14.-.-
   NADPH + O2 + retinol -> 4-oxoretinol + H+ + H2O + NADP+  (cytosol)
   Genes: CYP26A1

38. HMR_6635, EC 2.3.1.135, 2.3.1.75
   PC-LD pool + retinol -> 1-lysolecithin pool + retinyl-ester  (cytosol)
   Genes: DGAT2 or RBP2 or RBP1 or LRAT or AWAT2 or DGAT1 or AWAT1

39. HMR_6637, EC 3.1.1.64
   H2O + retinyl-ester -> 11-cis-retinol + fatty acid-retinol pool  (cytosol)
   Genes: RPE65

40. HMR_6641, EC 1.14.-.-
   H+ + NADPH + O2 + retinol -> 4-hydroxyvitamin A1 + H2O + NADP+  (cytosol)
   Genes: CYP26B1
   Evidence: PMID 9581846

41. HMR_6643
   retinol -> 9-cis-retinol  (cytosol)
   Genes: RBP2 or RBP1

42. HMR_6645
   retinol -> 13-cis-retinol  (cytosol)
   Genes: RBP2 or RBP1

43. HMR_8710, EC 1.1.1.315
   13-cis-retinal + H+ + NADH <-> 13-cis-retinol + NAD+  (cytosol)
   Genes: RDH5

44. HMR_6664, EC 1.14.-.-
   9-cis-retinoate + NADPH + O2 -> 4-oxo-9-cis-retinoate + H+ + H2O + NADP+  (cytosol)
   Genes: CYP26B1
   Evidence: PMID 12091498, 10823918

45. HMR_6668, EC 2.4.1.17
   4-oxo-9-cis-retinoate + UDP-glucuronate <-> 4-oxo-9-cis-retinoyl-beta-glucuronide + UDP  (cytosol)
   Genes: UGT2B10 or UGT2A3 or UGT2B28 or UGT3A1 or UGT2B4 or UGT1A6 or UGT3A2 or UGT2B7 or UGT2A1 or UGT2B15 or UGT2B17 or UGT2B11 or UGT1A5 or UGT1A1 or ENSG00000242366 or UGT1A10 or UGT1A3 or UGT1A7 or UGT1A4
   Evidence: PMID 8295481

46. HMR_6675, EC 1.2.1.36
   13-cis-retinal + H2O + NAD+ <-> 13-cis-retinoate + 2 H+ + NADH  (cytosol)
   Genes: ALDH1A2 or ALDH1A1
   Evidence: PMID 10559215, 11007799

47. HMR_6687, EC 1.14.-.-
   13-cis-retinoate + H+ + NADPH + O2 -> 5,8-epoxy-13-cis-retinoate + H2O + NADP+  (cytosol)
   Genes: CYP26B1
   Evidence: PMID 11221542

48. HMR_6676, EC 1.2.1.36
   13-cis-retinal + H2O + NAD+ <-> 13-cis-retinoate + 2 H+ + NADH  (endoplasmic reticulum)
   Genes: ALDH1A2 or ALDH1A1
   Evidence: PMID 10559215, 11007799

49. HMR_6682, EC 1.14.-.-
   13-cis-retinoate + H+ + NADPH + O2 -> 4-oxo-13-cis-retinoate + H2O + NADP+  (endoplasmic reticulum)
   Genes: CYP26B1
   Evidence: PMID 12091498, 10823918

50. HMR_6677, EC 1.14.-.-
   13-cis-retinal + H+ + NADPH + O2 -> 4-OH-13-cis-retinal + H2O + NADP+  (cytosol)
   Genes: CYP26A1
   Evidence: PMID 9647871

51. HMR_6678, EC 1.14.-.-
   13-cis-retinal + H+ + NADPH + O2 -> 4-OH-13-cis-retinal + H2O + NADP+  (endoplasmic reticulum)
   Genes: CYP26A1
   Evidence: PMID 9647871

52. HMR_6692
   A2PE-H2 + FAD <-> A2PE + FADH2  (cytosol)

53. HMR_6693
   A2PE + H2O <-> N-retinylidene-N-retinylethanolamine + phosphatidate-LD-PE pool  (cytosol)

54. HMR_8697, EC 3.1.6.14
   beta-carotene + O2 -> 2 retinal  (cytosol)
   Genes: BCO1

Genes: RDH11, DHRS9, RDH8, RDH10, RDH12, DHRS3, HSD17B6, RDH5, ADHFE1, SDR16C5, ADH6, ADH1A, ADH7, ADH1B, ADH5, ADH4, ADH1C, CYP26A1, DGAT2, RBP2, RBP1, LRAT, AWAT2, DGAT1, AWAT1, RPE65, RDH16, RLBP1, DHRS4, DHRS4L2, RBP3, CYP26B1, ALDH1A2, ALDH1A1, CYP1A2, CYP3A43, CYP2D6, CYP3A5, CYP2C18, CYP2E1, CYP2J2, CYP19A1, CYP1B1, CYP2C9, CYP2C8, CYP1A1, CYP4B1, CYP2U1, CYP3A4, CYP3A7, CYP2C19, CYP2S1, CYP4F11, CYP4Z1, CYP4F12, CYP4X1, CYP4F8, CYP2B6, CYP2F1, CYP2A13, CYP2A7, CYP2A6, GSTM1, UGT2B10, UGT2A3, UGT2B28, UGT3A1, UGT2B4, UGT1A6, UGT3A2, UGT2B7, UGT2A1, UGT2B15, UGT2B17, UGT2B11, UGT1A5, UGT1A1, ENSG00000242366, UGT1A10, UGT1A3, UGT1A7, UGT1A4, BCO1